BiGGr 562_15191: Reactions with no subsystem (part 4 of 4)
Organism: Escherichia coli (genome 562.15191)
579 reactions and 258 genes.

reaction | equation | compartment | EC | gene rule | PMID
__Ecoli_panGEMs__PAPA181pp: Phosphatidate phosphatase (periplasmic, n-C18:1) | H2O + 1,2-dioctadec-11-enoyl-sn-glycerol 3-phosphate → 1,2-di-[(11Z)-octadecenoyl]glycerol + phosphate | periplasm | - | GHDKKOLI_01565 | -
__Ecoli_panGEMs__PLIPA1G181pp: Phospholipase A1 (phosphatidylglycerol, n-C18:1) (periplasm) | H2O + Phosphatidylglycerol (dioctadec-11-enoyl, n-C18:1) → 2-Acyl-sn-glycero-3-phosphoglycerol (n-C18:1) + hydron + oleate | periplasm | - | GHDKKOLI_04161 | -
__Ecoli_panGEMs__PLIPA2G181pp: Phospholipase A2 (phosphatidylglycerol, n-C18:1) (periplasm) | H2O + Phosphatidylglycerol (dioctadec-11-enoyl, n-C18:1) → 1-Acyl-sn-glycero-3-phosphoglycerol (n-C18:1) + hydron + oleate | periplasm | - | GHDKKOLI_04161 | -
__Ecoli_panGEMs__LPLIPAL1G181pp: Lysophospholipase L1 (2-acylglycerophosphoglycerol, n-C18:1) (periplasm) | 1-Acyl-sn-glycero-3-phosphoglycerol (n-C18:1) + H2O → sn-glycero-3-phosphoglycerol(1-) + hydron + oleate | periplasm | - | GHDKKOLI_00525 | -
__Ecoli_panGEMs__CLPNS120pp: Cardiolipin synthase (periplasmic, n-C12:0) | 2 Phosphatidylglycerol (didodecanoyl, n-C12:0) ⇌ Cardiolipin (tetradodecanoyl, n-C12:0) + glycerol | periplasm | - | GHDKKOLI_00848 or GHDKKOLI_01455 | -
__Ecoli_panGEMs__CLPNH120pp: Cardiolipin hydrolase (periplasm, n-C12:0) | Cardiolipin (tetradodecanoyl, n-C12:0) + H2O → hydron + 1,2-didodecanoyl-sn-glycerol 3-phosphate + Phosphatidylglycerol (didodecanoyl, n-C12:0) | periplasm | - | - | -
__Ecoli_panGEMs__PAPA120pp: Phosphatidate phosphatase (periplasmic, n-C12:0) | H2O + 1,2-didodecanoyl-sn-glycerol 3-phosphate → 1,2-dilauroyl-sn-glycerol + phosphate | periplasm | - | GHDKKOLI_01565 | -
__Ecoli_panGEMs__PLIPA2A120pp: Phospholipase A2 (phosphatidate, n-C12:0) (periplasm) | H2O + 1,2-didodecanoyl-sn-glycerol 3-phosphate → 1-lauroyl-sn-glycerol 3-phosphate(2-) + dodecanoate + hydron | periplasm | - | GHDKKOLI_04161 | -
__Ecoli_panGEMs__PLIPA1A120pp: Phospholipase A1 (phosphatidate, n-C12:0) (periplasm) | H2O + 1,2-didodecanoyl-sn-glycerol 3-phosphate → 2-dodecanoyl-sn-glycerol 3-phosphate + dodecanoate | periplasm | - | GHDKKOLI_04161 | -
__Ecoli_panGEMs__PLIPA1G120pp: Phospholipase A1 (phosphatidylglycerol, n-C12:0) (periplasm) | H2O + Phosphatidylglycerol (didodecanoyl, n-C12:0) → 2-Acyl-sn-glycero-3-phosphoglycerol (n-C12:0) + dodecanoate + hydron | periplasm | - | GHDKKOLI_04161 | -
__Ecoli_panGEMs__PLIPA2G120pp: Phospholipase A2 (phosphatidylglycerol, n-C12:0) (periplasm) | H2O + Phosphatidylglycerol (didodecanoyl, n-C12:0) → 1-Acyl-sn-glycero-3-phosphoglycerol (n-C12:0) + dodecanoate + hydron | periplasm | - | GHDKKOLI_04161 | -
__Ecoli_panGEMs__LPLIPAL1G120pp: Lysophospholipase L1 (2-acylglycerophosphoglycerol, n-C12:0) (periplasm) | 1-Acyl-sn-glycero-3-phosphoglycerol (n-C12:0) + H2O → dodecanoate + sn-glycero-3-phosphoglycerol(1-) + hydron | periplasm | - | GHDKKOLI_00525 | -
__Ecoli_panGEMs__CLPNS160pp: Cardiolipin synthase (periplasmic, n-C16:0) | 2 Phosphatidylglycerol (dihexadecanoyl, n-C16:0) ⇌ Cardiolipin (tetrahexadecanoyl, n-C16:0) + glycerol | periplasm | - | GHDKKOLI_00848 or GHDKKOLI_01455 | -
__Ecoli_panGEMs__CLPNH160pp: Cardiolipin hydrolase (periplasm, n-C16:0) | Cardiolipin (tetrahexadecanoyl, n-C16:0) + H2O → hydron + 1,2-dihexadecanoyl-sn-glycerol-3-phosphate(2-) + Phosphatidylglycerol (dihexadecanoyl, n-C16:0) | periplasm | - | - | -
__Ecoli_panGEMs__ALPATG160pp: Apolipoprotein N-acyltransferase (phosphatidylglycerol, periplasm) | Applipoprotein + Phosphatidylglycerol (dihexadecanoyl, n-C16:0) → 2-Acyl-sn-glycero-3-phosphoglycerol (n-C16:0) + Lipoprotein | periplasm | - | GHDKKOLI_01911 and GHDKKOLI_00718 | -
__Ecoli_panGEMs__PLIPA2G160pp: Phospholipase A2 (phosphatidylglycerol, n-C16:0) (periplasm) | H2O + Phosphatidylglycerol (dihexadecanoyl, n-C16:0) → 1-hexadecanoyl-sn-glycero-3-phospho-(1'-sn-glycerol)(1-) + hydron + hexadecanoate | periplasm | - | GHDKKOLI_04161 | -
__Ecoli_panGEMs__PLIPA1G160pp: Phospholipase A1 (phosphatidylglycerol, n-C16:0) (periplasm) | H2O + Phosphatidylglycerol (dihexadecanoyl, n-C16:0) → 2-Acyl-sn-glycero-3-phosphoglycerol (n-C16:0) + hydron + hexadecanoate | periplasm | - | GHDKKOLI_04161 | -
__Ecoli_panGEMs__PLIPA1A160pp: Phospholipase A1 (phosphatidate, n-C16:0) (periplasm) | H2O + 1,2-dihexadecanoyl-sn-glycerol-3-phosphate(2-) → 2-hexadecanoyl-sn-glycerol 3-phosphate + hexadecanoate | periplasm | - | GHDKKOLI_04161 | -
__Ecoli_panGEMs__CLPNS161pp: Cardiolipin synthase (periplasmic, n-C16:1) | 2 Phosphatidylglycerol (dihexadec-9-enoyl, n-C16:1) ⇌ Cardiolipin (tetrahexadec-9-enoyl, n-C16:1) + glycerol | periplasm | - | GHDKKOLI_01455 or GHDKKOLI_00848 | -
__Ecoli_panGEMs__CLPNH161pp: Cardiolipin hydrolase (periplasm, n-C16:1) | Cardiolipin (tetrahexadec-9-enoyl, n-C16:1) + H2O → hydron + 1,2-dihexadec-9-enoyl-sn-glycerol 3-phosphate + Phosphatidylglycerol (dihexadec-9-enoyl, n-C16:1) | periplasm | - | - | -
__Ecoli_panGEMs__PAPA161pp: Phosphatidate phosphatase (periplasmic, n-C16:1) | H2O + 1,2-dihexadec-9-enoyl-sn-glycerol 3-phosphate → 1,2-di-palmitoleoyl-2-sn-glycerol + phosphate | periplasm | - | GHDKKOLI_01565 | -
__Ecoli_panGEMs__PLIPA2A161pp: Phospholipase A2 (phosphatidate, n-C16:1) (periplasm) | H2O + 1,2-dihexadec-9-enoyl-sn-glycerol 3-phosphate → 1-hexadec-9-enoyl-sn-glycerol 3-phosphate + hydron + palmitoleate | periplasm | - | GHDKKOLI_04161 | -
__Ecoli_panGEMs__LPLIPAL1A161pp: Lysophospholipase L1 (2-acylglycerophosphotidate, n-C16:1) (periplasm) | 1-hexadec-9-enoyl-sn-glycerol 3-phosphate + H2O → sn-glycerol 3-phosphate(2-) + hydron + palmitoleate | periplasm | - | GHDKKOLI_00525 | -
__Ecoli_panGEMs__PLIPA1A161pp: Phospholipase A1 (phosphatidate, n-C16:1) (periplasm) | H2O + 1,2-dihexadec-9-enoyl-sn-glycerol 3-phosphate → 2-hexadec-9-enoyl-sn-glycerol 3-phosphate + palmitoleate | periplasm | - | GHDKKOLI_04161 | -
__Ecoli_panGEMs__PLIPA1G161pp: Phospholipase A1 (phosphatidylglycerol, n-C16:1) (periplasm) | H2O + Phosphatidylglycerol (dihexadec-9-enoyl, n-C16:1) → 2-Acyl-sn-glycero-3-phosphoglycerol (n-C16:1) + hydron + palmitoleate | periplasm | - | GHDKKOLI_04161 | -
__Ecoli_panGEMs__PLIPA2G161pp: Phospholipase A2 (phosphatidylglycerol, n-C16:1) (periplasm) | H2O + Phosphatidylglycerol (dihexadec-9-enoyl, n-C16:1) → 1-Acyl-sn-glycero-3-phosphoglycerol (n-C16:1) + hydron + palmitoleate | periplasm | - | GHDKKOLI_04161 | -
__Ecoli_panGEMs__LPLIPAL1G161pp: Lysophospholipase L1 (2-acylglycerophosphoglycerol, n-C16:1) (periplasm) | 1-Acyl-sn-glycero-3-phosphoglycerol (n-C16:1) + H2O → sn-glycero-3-phosphoglycerol(1-) + hydron + palmitoleate | periplasm | - | GHDKKOLI_00525 | -
__Ecoli_panGEMs__CLPNS141pp: Cardiolipin synthase (periplasmic, n-C14:1) | 2 Phosphatidylglycerol (ditetradec-7-enoyl, n-C14:1) ⇌ Cardiolipin (tetratetradec-7-enoyl, n-C14:1) + glycerol | periplasm | - | GHDKKOLI_01455 or GHDKKOLI_00848 | -
__Ecoli_panGEMs__CLPNH141pp: Cardiolipin hydrolase (periplasm, n-C14:1) | Cardiolipin (tetratetradec-7-enoyl, n-C14:1) + H2O → hydron + 1,2-ditetradec-7-enoyl-sn-glycerol 3-phosphate + Phosphatidylglycerol (ditetradec-7-enoyl, n-C14:1) | periplasm | - | - | -
__Ecoli_panGEMs__PAPA141pp: Phosphatidate phosphatase (periplasmic, n-C14:1) | H2O + 1,2-ditetradec-7-enoyl-sn-glycerol 3-phosphate → 1,2-di-(7Z-tetradecenoyl)-sn-glycerol + phosphate | periplasm | - | GHDKKOLI_01565 | -
__Ecoli_panGEMs__PLIPA2A141pp: Phospholipase A2 (phosphatidate, n-C14:1) (periplasm) | H2O + 1,2-ditetradec-7-enoyl-sn-glycerol 3-phosphate → 1-tetradec-7-enoyl-sn-glycerol 3-phosphate + hydron + myristoleate | periplasm | - | GHDKKOLI_04161 | -
__Ecoli_panGEMs__LPLIPAL1A141pp: Lysophospholipase L1 (2-acylglycerophosphotidate, n-C14:1) (periplasm) | 1-tetradec-7-enoyl-sn-glycerol 3-phosphate + H2O → sn-glycerol 3-phosphate(2-) + hydron + myristoleate | periplasm | - | GHDKKOLI_00525 | -
__Ecoli_panGEMs__PLIPA1A141pp: Phospholipase A1 (phosphatidate, n-C14:1) (periplasm) | H2O + 1,2-ditetradec-7-enoyl-sn-glycerol 3-phosphate → 2-tetradec-7-enoyl-sn-glycerol 3-phosphate + myristoleate | periplasm | - | GHDKKOLI_04161 | -
__Ecoli_panGEMs__PLIPA1G141pp: Phospholipase A1 (phosphatidylglycerol, n-C14:1) (periplasm) | H2O + Phosphatidylglycerol (ditetradec-7-enoyl, n-C14:1) → 2-Acyl-sn-glycero-3-phosphoglycerol (n-C14:1) + hydron + myristoleate | periplasm | - | GHDKKOLI_04161 | -
__Ecoli_panGEMs__PLIPA2G141pp: Phospholipase A2 (phosphatidylglycerol, n-C14:1) (periplasm) | H2O + Phosphatidylglycerol (ditetradec-7-enoyl, n-C14:1) → 1-Acyl-sn-glycero-3-phosphoglycerol (n-C14:1) + hydron + myristoleate | periplasm | - | GHDKKOLI_04161 | -
__Ecoli_panGEMs__LPLIPAL1G141pp: Lysophospholipase L1 (2-acylglycerophosphoglycerol, n-C14:1) (periplasm) | 1-Acyl-sn-glycero-3-phosphoglycerol (n-C14:1) + H2O → sn-glycero-3-phosphoglycerol(1-) + hydron + myristoleate | periplasm | - | GHDKKOLI_00525 | -
__Ecoli_panGEMs__PGPP141pp: Phosphatidylglycerol phosphate phosphatase (periplasm, n-C14:1) | H2O + Phosphatidylglycerophosphate (ditetradec-7-enoyl, n-C14:1) → Phosphatidylglycerol (ditetradec-7-enoyl, n-C14:1) + phosphate | periplasm | - | GHDKKOLI_00437 or GHDKKOLI_01565 | -
__Ecoli_panGEMs__PGPP160pp: Phosphatidylglycerol phosphate phosphatase (periplasm, n-C16:0) | H2O + Phosphatidylglycerophosphate (dihexadecanoyl, n-C16:0) → Phosphatidylglycerol (dihexadecanoyl, n-C16:0) + phosphate | periplasm | - | GHDKKOLI_00437 or GHDKKOLI_01565 | -
__Ecoli_panGEMs__PGPP180pp: Phosphatidylglycerol phosphate phosphatase (periplasm, n-C18:0) | H2O + Phosphatidylglycerophosphate (dioctadecanoyl, n-C18:0) → Phosphatidylglycerol (dioctadecanoyl, n-C18:0) + phosphate | periplasm | - | GHDKKOLI_00437 or GHDKKOLI_01565 | -
__Ecoli_panGEMs__LPLIPAL2A141: Lysophospholipase L2 (2-acylglycerophosphotidate, n-C14:1) | 2-tetradec-7-enoyl-sn-glycerol 3-phosphate + H2O → sn-glycerol 3-phosphate(2-) + 2 hydron + myristoleate | cytosol | - | GHDKKOLI_04165 | -
__Ecoli_panGEMs__PGSA160: Phosphatidylglycerol synthase (n-C16:0) | CDP-dipalmitoyl-sn-glycerol(2-) + sn-glycerol 3-phosphate(2-) → cytidine 5'-monophosphate(2-) + hydron + Phosphatidylglycerophosphate (dihexadecanoyl, n-C16:0) | cytosol | - | GHDKKOLI_02152 | -
__Ecoli_panGEMs__PGPP160: Phosphatidylglycerol phosphate phosphatase (n-C16:0) | H2O + Phosphatidylglycerophosphate (dihexadecanoyl, n-C16:0) → Phosphatidylglycerol (dihexadecanoyl, n-C16:0) + phosphate | cytosol | - | GHDKKOLI_00437 or GHDKKOLI_01565 | -
__Ecoli_panGEMs__MCTP1App: Murein crosslinking transpeptidase 1A:(A2pm->D-ala) (periplasm) | Two linked disacharide pentapeptide murein units (uncrosslinked, middle of chain) → D-alanine + Two disacharide linked murein units, pentapeptide crosslinked tetrapeptide (A2pm->D-ala) (middle of chain) | periplasm | - | (GHDKKOLI_00697 and GHDKKOLI_00082 and GHDKKOLI_03704) or (GHDKKOLI_00697 and GHDKKOLI_00082 and GHDKKOLI_00146) | -
__Ecoli_panGEMs__MDDCP1pp: Murein D,D-carboxypeptidase (murein5px4p) (periplasm) | H2O + Two disacharide linked murein units, pentapeptide crosslinked tetrapeptide (A2pm->D-ala) (middle of chain) → D-alanine + Two disacharide linked murein units, tetrapeptide corsslinked tetrapeptide (A2pm->D-ala) (middle of chain) | periplasm | - | GHDKKOLI_00694 or GHDKKOLI_03488 or GHDKKOLI_00899 or GHDKKOLI_02279 or GHDKKOLI_00395 or GHDKKOLI_02684 | -
__Ecoli_panGEMs__MDDEP1pp: Murein D,D-endopeptidase (murein4px4p) (periplasm) | H2O + Two disacharide linked murein units, tetrapeptide corsslinked tetrapeptide (A2pm->D-ala) (middle of chain) → Two linked disacharide tetrapeptide murein units (uncrosslinked, middle of chain) | periplasm | - | GHDKKOLI_03488 or GHDKKOLI_02599 or GHDKKOLI_02402 or GHDKKOLI_01888 or GHDKKOLI_02098 or GHDKKOLI_02444 or GHDKKOLI_00395 | -
__Ecoli_panGEMs__MLTGY1pp: Murein lytic transglycosylase (murein4p4p) (periplasm) | Two linked disacharide tetrapeptide murein units (uncrosslinked, middle of chain) → 2 N-Acetyl-D-glucosamine(anhydrous)N-Acetylmuramyl-tetrapeptide | periplasm | - | GHDKKOLI_03201 or GHDKKOLI_04861 or GHDKKOLI_03031 or GHDKKOLI_02918 or GHDKKOLI_01393 or GHDKKOLI_02806 or GHDKKOLI_00209 or GHDKKOLI_01296 | -
__Ecoli_panGEMs__AGM4PApp: N-Acetyl-D-glucosamine(anhydrous)N-Acetylmuramyl-tetrapeptide amidase (periplasm) | N-Acetyl-D-glucosamine(anhydrous)N-Acetylmuramyl-tetrapeptide + H2O → L-alanine-D-glutamate-meso-2,6-diaminoheptanedioate-D-alanine + N-Acetyl-D-glucosamine(anhydrous)N-Acetylmuramic acid | periplasm | - | GHDKKOLI_03035 or GHDKKOLI_04592 or GHDKKOLI_02689 or GHDKKOLI_00927 | -
__Ecoli_panGEMs__4PCPpp: Tetrapeptide L,D-carboxypeptidase (periplasm) | L-alanine-D-glutamate-meso-2,6-diaminoheptanedioate-D-alanine + H2O → L-alanine-D-glutamate-meso-2,6-diaminoheptanedioate + D-alanine | periplasm | - | GHDKKOLI_02444 | -
__Ecoli_panGEMs__AGM4PCPpp: N-Acetyl-D-glucosamine(anhydrous)N-Acetylmuramyl-tetrapeptide L,D-carboxypeptidase (periplasmic) | N-Acetyl-D-glucosamine(anhydrous)N-Acetylmuramyl-tetrapeptide + H2O → D-alanine + N-Acetyl-D-glucosamine(anhydrous)N-Acetylmuramyl-tripeptide | periplasm | - | GHDKKOLI_02444 | -
__Ecoli_panGEMs__AGM3PApp: N-Acetyl-D-glucosamine(anhydrous)N-Acetylmuramyl-tripeptide amidase (periplasm) | N-Acetyl-D-glucosamine(anhydrous)N-Acetylmuramyl-tripeptide + H2O → L-alanine-D-glutamate-meso-2,6-diaminoheptanedioate + N-Acetyl-D-glucosamine(anhydrous)N-Acetylmuramic acid | periplasm | - | GHDKKOLI_04592 or GHDKKOLI_02689 or GHDKKOLI_03035 or GHDKKOLI_00927 | -
__Ecoli_panGEMs__MLDCP1Bpp: Murein L,D-carboxypeptidase (murein4p4p) (periplasm) | H2O + Two linked disacharide tetrapeptide murein units (uncrosslinked, middle of chain) → D-alanine + Two linked disacharide tetrapeptide and tripeptide murein units (uncrosslinked, middle of chain) | periplasm | - | GHDKKOLI_01084 or GHDKKOLI_02235 or GHDKKOLI_01313 or GHDKKOLI_01912 or GHDKKOLI_00878 | -
__Ecoli_panGEMs__MLDCP2Bpp: Murein L,D-carboxypeptidase (murein4p3p) (periplasm) | H2O + Two linked disacharide tetrapeptide and tripeptide murein units (uncrosslinked, middle of chain) → D-alanine + Two linked disacharide tripeptide murein units (uncrosslinked, middle of chain) | periplasm | - | GHDKKOLI_01313 or GHDKKOLI_00878 or GHDKKOLI_02235 or GHDKKOLI_01912 or GHDKKOLI_01084 | -
__Ecoli_panGEMs__MLTGY3pp: Murein lytic transglycosylase (murein3p3p) (periplasm) | Two linked disacharide tripeptide murein units (uncrosslinked, middle of chain) → 2 N-Acetyl-D-glucosamine(anhydrous)N-Acetylmuramyl-tripeptide | periplasm | - | GHDKKOLI_04861 or GHDKKOLI_03031 or GHDKKOLI_02918 or GHDKKOLI_01393 or GHDKKOLI_03201 or GHDKKOLI_02806 or GHDKKOLI_00209 or GHDKKOLI_01296 | -
__Ecoli_panGEMs__MLTGY2pp: Murein lytic transglycosylase (murein4p3p) (periplasm) | Two linked disacharide tetrapeptide and tripeptide murein units (uncrosslinked, middle of chain) → N-Acetyl-D-glucosamine(anhydrous)N-Acetylmuramyl-tripeptide + N-Acetyl-D-glucosamine(anhydrous)N-Acetylmuramyl-tetrapeptide | periplasm | - | GHDKKOLI_03201 or GHDKKOLI_04861 or GHDKKOLI_03031 or GHDKKOLI_02918 or GHDKKOLI_01393 or GHDKKOLI_02806 or GHDKKOLI_00209 or GHDKKOLI_01296 | -
__Ecoli_panGEMs__MLDCP1App: Murein L,D-carboxypeptidase (murein5px4p) (periplasm) | H2O + Two disacharide linked murein units, pentapeptide crosslinked tetrapeptide (A2pm->D-ala) (middle of chain) → D-alanyl-D-alanine zwitterion + Two disacharide linked murein units, tripeptide crosslinked tetrapeptide (A2pm->D-ala) (middle of chain) | periplasm | - | GHDKKOLI_01084 or GHDKKOLI_02235 or GHDKKOLI_01313 or GHDKKOLI_01912 or GHDKKOLI_00878 | -
__Ecoli_panGEMs__MDDEP2pp: Murein D,D-endopeptidase (murein3px4p) (periplasm) | H2O + Two disacharide linked murein units, tripeptide crosslinked tetrapeptide (A2pm->D-ala) (middle of chain) → Two linked disacharide tetrapeptide and tripeptide murein units (uncrosslinked, middle of chain) | periplasm | - | GHDKKOLI_03488 or GHDKKOLI_02599 or GHDKKOLI_02402 or GHDKKOLI_01888 or GHDKKOLI_02098 or GHDKKOLI_02444 or GHDKKOLI_00395 | -
__Ecoli_panGEMs__MDDEP3pp: Murein D,D-endopeptidase (murein5px4p) (periplasm) | H2O + Two disacharide linked murein units, pentapeptide crosslinked tetrapeptide (A2pm->D-ala) (middle of chain) → Two linked disacharide pentapeptide and tetrapeptide murein units (uncrosslinked, middle of chain) | periplasm | - | GHDKKOLI_03488 or GHDKKOLI_02599 or GHDKKOLI_02402 or GHDKKOLI_02444 or GHDKKOLI_00395 or GHDKKOLI_01888 or GHDKKOLI_02098 | -
__Ecoli_panGEMs__MDDCP4pp: Murein D,D-carboxypeptidase (murein5p4p) (periplasm) | H2O + Two linked disacharide pentapeptide and tetrapeptide murein units (uncrosslinked, middle of chain) → D-alanine + Two linked disacharide tetrapeptide murein units (uncrosslinked, middle of chain) | periplasm | - | GHDKKOLI_00694 or GHDKKOLI_03488 or GHDKKOLI_00899 or GHDKKOLI_02279 or GHDKKOLI_02684 or GHDKKOLI_00395 | -
__Ecoli_panGEMs__MCTP2App: Murein crosslinking transpeptidase 1A:(A2pm->D-ala) (periplasm) | Three linked disacharide pentapeptide murein units (uncrosslinked, middle of chain) → 2 D-alanine + Three disacharide linked murein units (pentapeptide crosslinked tetrapeptide (A2pm->D-ala) tetrapeptide corsslinked tetrapeptide (A2pm->D-ala)) (middle of chain) | periplasm | - | (GHDKKOLI_00697 and GHDKKOLI_00082 and GHDKKOLI_03704) or (GHDKKOLI_00697 and GHDKKOLI_00082 and GHDKKOLI_00146) | -
__Ecoli_panGEMs__MDDCP2pp: Murein D,D-carboxypeptidase (murein5px4px4p) (periplasm) | H2O + Three disacharide linked murein units (pentapeptide crosslinked tetrapeptide (A2pm->D-ala) tetrapeptide corsslinked tetrapeptide (A2pm->D-ala)) (middle of chain) → D-alanine + Three disacharide linked murein units (tetrapeptide crosslinked tetrapeptide (A2pm->D-ala) & tetrapeptide corsslinked tetrapeptide (A2pm->D-ala)) (middle of chain) | periplasm | - | GHDKKOLI_00694 or GHDKKOLI_03488 or GHDKKOLI_00899 or GHDKKOLI_02279 or GHDKKOLI_02684 or GHDKKOLI_00395 | -
__Ecoli_panGEMs__MDDEP4pp: Murein D,D-endopeptidase (murein4px4px4p) (periplasm) | H2O + Three disacharide linked murein units (tetrapeptide crosslinked tetrapeptide (A2pm->D-ala) & tetrapeptide corsslinked tetrapeptide (A2pm->D-ala)) (middle of chain) → Three disacharide linked murein units (tetrapeptide crosslinked tetrapeptide (A2pm->D-ala), one uncrosslinked tetrapaptide) (middle of chain) | periplasm | - | GHDKKOLI_03488 or GHDKKOLI_02599 or GHDKKOLI_02402 or GHDKKOLI_00395 or GHDKKOLI_02444 or GHDKKOLI_01888 or GHDKKOLI_02098 | -
__Ecoli_panGEMs__MLTGY4pp: Murein lytic transglycosylase (murein4px4p4p) (periplasm) | Three disacharide linked murein units (tetrapeptide crosslinked tetrapeptide (A2pm->D-ala), one uncrosslinked tetrapaptide) (middle of chain) → N-Acetyl-D-glucosamine(anhydrous)N-Acetylmuramyl-tetrapeptide + Two disacharide linked murein units, tetrapeptide corsslinked tetrapeptide (A2pm->D-ala) (middle of chain) | periplasm | - | GHDKKOLI_04861 or GHDKKOLI_03031 or GHDKKOLI_02918 or GHDKKOLI_01393 or GHDKKOLI_03201 or GHDKKOLI_02806 or GHDKKOLI_00209 or GHDKKOLI_01296 | -
__Ecoli_panGEMs__MCTP1Bpp: Murein crosslinking transpeptidase 1B:(A2pm->A2pm) (periplasm) | Two linked disacharide pentapeptide murein units (uncrosslinked, middle of chain) → D-alanyl-D-alanine zwitterion + Two disacharide linked murein units, pentapeptide corsslinked tripeptide (A2pm->A2pm) (middle of chain) | periplasm | - | GHDKKOLI_01912 or GHDKKOLI_01084 | -
__Ecoli_panGEMs__MLDCP3App: Murein L,D-carboxypeptidase (murein5px3p) (periplasm) | H2O + Two disacharide linked murein units, pentapeptide corsslinked tripeptide (A2pm->A2pm) (middle of chain) → D-alanyl-D-alanine zwitterion + Two disacharide linked murein units, tripeptide crosslinked tripeptide (A2pm->A2pm) (middle of chain) | periplasm | - | GHDKKOLI_01084 or GHDKKOLI_02235 or GHDKKOLI_01313 or GHDKKOLI_01912 or GHDKKOLI_00878 | -
__Ecoli_panGEMs__MLDEP1pp: Murein L,D-endopeptidase (murein3px3p) (periplasm) | H2O + Two disacharide linked murein units, tripeptide crosslinked tripeptide (A2pm->A2pm) (middle of chain) → Two linked disacharide tripeptide murein units (uncrosslinked, middle of chain) | periplasm | - | GHDKKOLI_02599 | -
__Ecoli_panGEMs__MLDEP2pp: Murein L,D-endopeptidase (murein5px3p) (periplasm) | H2O + Two disacharide linked murein units, pentapeptide corsslinked tripeptide (A2pm->A2pm) (middle of chain) → Two linked disacharide pentapeptide and tripeptide murein units (uncrosslinked, middle of chain) | periplasm | - | GHDKKOLI_02599 | -
__Ecoli_panGEMs__MDDCP5pp: Murein D,D-carboxypeptidase (murein5p3p) (periplasm) | H2O + Two linked disacharide pentapeptide and tripeptide murein units (uncrosslinked, middle of chain) → D-alanine + Two linked disacharide tetrapeptide and tripeptide murein units (uncrosslinked, middle of chain) | periplasm | - | GHDKKOLI_00694 or GHDKKOLI_03488 or GHDKKOLI_00899 or GHDKKOLI_02279 or GHDKKOLI_02684 or GHDKKOLI_00395 | -
__Ecoli_panGEMs__DSBCGT: DsbC:glutathione thiotransferase | Protein disulfide isomerase II (oxidized) + 2 glutathionate(1-) → Protein disulfide isomerase II (reduced) + glutathione disulfide(2-) | periplasm | - | GHDKKOLI_03126 | -
__Ecoli_panGEMs__DSBGGT: DsbG:glutathione thiotransferase | Periplasmic disulfide isomerase/thiol-disulphide oxidase (oxidized) + 2 glutathionate(1-) → Periplasmic disulfide isomerase/thiol-disulphide oxidase (reduced) + glutathione disulfide(2-) | periplasm | - | GHDKKOLI_00666 | -
__Ecoli_panGEMs__PLIPA2E141pp: Phospholipase A2 (phosphatidylethanolamine, n-C14:1) (periplasm) | H2O + Phosphatidylethanolamine (ditetradec-7-enoyl, n-C14:1) → 1-Acyl-sn-glycero-3-phosphoethanolamine (n-C14:1) + hydron + myristoleate | periplasm | - | GHDKKOLI_04161 | -
__Ecoli_panGEMs__LPLIPAL1E141pp: Lysophospholipase L1 (2-acylglycerophosphoethanolamine, n-C14:1) (periplasm) | 1-Acyl-sn-glycero-3-phosphoethanolamine (n-C14:1) + H2O → glycerophosphatidylethanolamine + hydron + myristoleate | periplasm | - | GHDKKOLI_00525 | -
__Ecoli_panGEMs__PLIPA2E181pp: Phospholipase A2 (phosphatidylethanolamine, n-C18:1) (periplasm) | H2O + Phosphatidylethanolamine (dioctadec-11-enoyl, n-C18:1) → 1-Acyl-sn-glycero-3-phosphoethanolamine (n-C18:1) + hydron + oleate | periplasm | - | GHDKKOLI_04161 | -
__Ecoli_panGEMs__LPLIPAL1E181pp: Lysophospholipase L1 (2-acylglycerophosphoethanolamine, n-C18:1) (periplasm) | 1-Acyl-sn-glycero-3-phosphoethanolamine (n-C18:1) + H2O → glycerophosphatidylethanolamine + hydron + oleate | periplasm | - | GHDKKOLI_00525 | -
__Ecoli_panGEMs__PLIPA2E140pp: Phospholipase A2 (phosphatidylethanolamine, n-C14:0) (periplasm) | H2O + Phosphatidylethanolamine (ditetradecanoyl, n-C14:0) → 1-myristoyl-sn-glycero-3-phosphoethanolamine zwitterion + hydron + tetradecanoate | periplasm | - | GHDKKOLI_04161 | -
__Ecoli_panGEMs__MDDCP3pp: Murein D,D-carboxypeptidase (murein5p5p) (periplasm) | H2O + Two linked disacharide pentapeptide murein units (uncrosslinked, middle of chain) → D-alanine + Two linked disacharide pentapeptide and tetrapeptide murein units (uncrosslinked, middle of chain) | periplasm | - | GHDKKOLI_00694 or GHDKKOLI_03488 or GHDKKOLI_00899 or GHDKKOLI_02279 or GHDKKOLI_02684 or GHDKKOLI_00395 | -
__Ecoli_panGEMs__AGM4PH: N-Acetyl-D-glucosamine(anhydrous)N-Acetylmuramyl-tetrapeptide beta -1,4-N-acetylglucosaminidase | N-Acetyl-D-glucosamine(anhydrous)N-Acetylmuramyl-tetrapeptide + H2O → N-acetyl-D-glucosamine + 1,6-anhydrous-N-Acetylmuramyl-tetrapeptide | cytosol | - | GHDKKOLI_01307 | -
__Ecoli_panGEMs__AM4PCP: Anhydrous-N-Acetylmuramyl-tetrapeptide L,D-carboxypeptidase | 1,6-anhydrous-N-Acetylmuramyl-tetrapeptide + H2O → D-alanine + 1,6-anhydrous-N-Acetylmuramyl-tripeptide | cytosol | - | GHDKKOLI_01392 | -
__Ecoli_panGEMs__AM4PA: Anhydrous-N-Acetylmuramyl-tetrapeptide amidase | 1,6-anhydrous-N-Acetylmuramyl-tetrapeptide + H2O → L-alanine-D-glutamate-meso-2,6-diaminoheptanedioate-D-alanine + 1,6-anhydro-N-acetyl-beta-muramate | cytosol | - | GHDKKOLI_00107 | -
__Ecoli_panGEMs__MLDCP2App: Murein L,D-carboxypeptidase (murein5p5p) (periplasm) | H2O + Two linked disacharide pentapeptide murein units (uncrosslinked, middle of chain) → D-alanyl-D-alanine zwitterion + Two linked disacharide pentapeptide and tripeptide murein units (uncrosslinked, middle of chain) | periplasm | - | GHDKKOLI_01313 or GHDKKOLI_01912 or GHDKKOLI_00878 or GHDKKOLI_01084 or GHDKKOLI_02235 | -
__Ecoli_panGEMs__PGPP120pp: Phosphatidylglycerol phosphate phosphatase (periplasm, n-C14:0) | H2O + Phosphatidylglycerophosphate (didodecanoyl, n-C12:0) → Phosphatidylglycerol (didodecanoyl, n-C12:0) + phosphate | periplasm | - | GHDKKOLI_00437 or GHDKKOLI_01565 | -
__Ecoli_panGEMs__PGPP181pp: Phosphatidylglycerol phosphate phosphatase (periplasm, n-C18:1) | H2O + Phosphatidylglycerophosphate (dioctadec-11-enoyl, n-C18:1) → Phosphatidylglycerol (dioctadec-11-enoyl, n-C18:1) + phosphate | periplasm | - | GHDKKOLI_00437 or GHDKKOLI_01565 | -
__Ecoli_panGEMs__LPLIPAL2G140: Lysophospholipase L2 (2-acylglycerophosphoglycerol, n-C14:0) | 2-Acyl-sn-glycero-3-phosphoglycerol (n-C14:0) + H2O → sn-glycero-3-phosphoglycerol(1-) + hydron + tetradecanoate | cytosol | - | GHDKKOLI_04165 | -
__Ecoli_panGEMs__LPLIPAL2G160: Lysophospholipase L2 (2-acylglycerophosphoglycerol, n-C16:0) | 2-Acyl-sn-glycero-3-phosphoglycerol (n-C16:0) + H2O → sn-glycero-3-phosphoglycerol(1-) + hydron + hexadecanoate | cytosol | - | GHDKKOLI_04165 | -
__Ecoli_panGEMs__LPLIPAL2G120: Lysophospholipase L2 (2-acylglycerophosphoglycerol, n-C12:0) | 2-Acyl-sn-glycero-3-phosphoglycerol (n-C12:0) + H2O → dodecanoate + sn-glycero-3-phosphoglycerol(1-) + hydron | cytosol | - | GHDKKOLI_04165 | -
__Ecoli_panGEMs__PETNT161pp: Phosphoethanolamine transferase (c-C16:1) | (Kdo)2-lipid A(6-) (E. coli) + Phosphatidylethanolamine (dihexadec-9enoyl, n-C16:1) → 1,2-di-palmitoleoyl-2-sn-glycerol + Phosphoethanolamine KDO(2)-lipid (A) | periplasm | - | GHDKKOLI_03888 | -
__Ecoli_panGEMs__PSSA160: Phosphatidylserine syntase (n-C16:0) | CDP-dipalmitoyl-sn-glycerol(2-) + L-serine → cytidine 5'-monophosphate(2-) + hydron + Phosphatidylserine (dihexadecanoyl, n-C16:0) | cytosol | - | GHDKKOLI_02833 | -
__Ecoli_panGEMs__PGPP161pp: Phosphatidylglycerol phosphate phosphatase (periplasm, n-C16:1) | H2O + Phosphatidylglycerophosphate (dihexadec-9-enoyl, n-C16:1) → Phosphatidylglycerol (dihexadec-9-enoyl, n-C16:1) + phosphate | periplasm | - | GHDKKOLI_00437 or GHDKKOLI_01565 | -
__Ecoli_panGEMs__PLIPA1E141pp: Phospholipase A1 (phosphatidylethanolamine, n-C14:1) (periplasm) | H2O + Phosphatidylethanolamine (ditetradec-7-enoyl, n-C14:1) → 2-Acyl-sn-glycero-3-phosphoethanolamine (n-C14:1) + hydron + myristoleate | periplasm | - | GHDKKOLI_04161 | -
__Ecoli_panGEMs__LPLIPAL2E120: Lysophospholipase L2 (2-acylglycerophosphoethanolamine, n-C12:0) | 2-Acyl-sn-glycero-3-phosphoethanolamine (n-C12:0) + H2O → dodecanoate + glycerophosphatidylethanolamine + hydron | cytosol | - | GHDKKOLI_04165 | -
__Ecoli_panGEMs__PLIPA2E120pp: Phospholipase A2 (phosphatidylethanolamine, n-C12:0) (periplasm) | H2O + Phosphatidylethanolamine (didodecanoyl, n-C12:0) → PE(12:0/0:0) + dodecanoate + hydron | periplasm | - | GHDKKOLI_04161 | -
__Ecoli_panGEMs__LPLIPAL2A120: Lysophospholipase L2 (2-acylglycerophosphotidate, n-C12:0) | 2-dodecanoyl-sn-glycerol 3-phosphate + H2O → dodecanoate + sn-glycerol 3-phosphate(2-) + 2 hydron | cytosol | - | GHDKKOLI_04165 | -
__Ecoli_panGEMs__PLIPA2E161pp: Phospholipase A2 (phosphatidylethanolamine, n-C16:1) (periplasm) | H2O + Phosphatidylethanolamine (dihexadec-9enoyl, n-C16:1) → 1-Acyl-sn-glycero-3-phosphoethanolamine (n-C16:1) + hydron + palmitoleate | periplasm | - | GHDKKOLI_04161 | -
__Ecoli_panGEMs__LPLIPAL1E161pp: Lysophospholipase L1 (2-acylglycerophosphoethanolamine, n-C16:1) (periplasm) | 1-Acyl-sn-glycero-3-phosphoethanolamine (n-C16:1) + H2O → glycerophosphatidylethanolamine + hydron + palmitoleate | periplasm | - | GHDKKOLI_00525 | -
__Ecoli_panGEMs__LPLIPAL2A140: Lysophospholipase L2 (2-acylglycerophosphotidate, n-C14:0) | 2-tetradecanoyl-sn-glycerol 3-phosphate + H2O → sn-glycerol 3-phosphate(2-) + 2 hydron + tetradecanoate | cytosol | - | GHDKKOLI_04165 | -
__Ecoli_panGEMs__LPLIPAL2A160: Lysophospholipase L2 (2-acylglycerophosphotidate, n-C16:0) | 2-hexadecanoyl-sn-glycerol 3-phosphate + H2O → sn-glycerol 3-phosphate(2-) + 2 hydron + hexadecanoate | cytosol | - | GHDKKOLI_04165 | -
__Ecoli_panGEMs__LPLIPAL2A161: Lysophospholipase L2 (2-acylglycerophosphotidate, n-C16:1) | 2-hexadec-9-enoyl-sn-glycerol 3-phosphate + H2O → sn-glycerol 3-phosphate(2-) + 2 hydron + palmitoleate | cytosol | - | GHDKKOLI_04165 | -
__Ecoli_panGEMs__LPLIPAL2A180: Lysophospholipase L2 (2-acylglycerophosphotidate, n-C18:0) | 2-octadecanoyl-sn-glycerol 3-phosphate + H2O → sn-glycerol 3-phosphate(2-) + 2 hydron + octadecanoate | cytosol | - | GHDKKOLI_04165 | -
__Ecoli_panGEMs__LPLIPAL2A181: Lysophospholipase L2 (2-acylglycerophosphotidate, n-C18:1) | 2-octadec-11-enoyl-sn-glycerol 3-phosphate + H2O → sn-glycerol 3-phosphate(2-) + 2 hydron + oleate | cytosol | - | GHDKKOLI_04165 | -
__Ecoli_panGEMs__CPMPS: Cyclic pyranopterin monophosphate synthase | GTP(4-) + H2O → Cyclic pyranopterin monophosphate + diphosphate(3-) | cytosol | - | GHDKKOLI_00842 and GHDKKOLI_00840 | -
__Ecoli_panGEMs__LIPATPT: Lipoate-ATP adenylate transferase | ATP(4-) + (R)-lipoic acid → Lipoyl-AMP + diphosphate(3-) | cytosol | - | GHDKKOLI_04854 | -
__Ecoli_panGEMs__LIPAMPL: Lipoyl-adenylate protein ligase | Lipoyl-AMP → adenosine 5'-monophosphate(2-) + Lipoate (protein bound) | cytosol | - | GHDKKOLI_04854 | -
__Ecoli_panGEMs__METGLCUR: 1-O-Methyl-Beta-D-glucuronidase | H2O + 1-O-methyl-Beta-D-glucuronate → D-glucopyranuronate + methanol | cytosol | - | GHDKKOLI_01848 | -
__Ecoli_panGEMs__FEENTERES: Enterochelin Esterase (Fe containing) | Fe-enterobactin + H2O → 2-3-dihydroxybenzoylserine trimer-Fe-III | cytosol | - | GHDKKOLI_00645 | -
__Ecoli_panGEMs__FE3DHBZS3R: Fe(III)-(2,3-dihydroxybenzoylserine)3 reductase via NADPH | 2 2-3-dihydroxybenzoylserine trimer-Fe-III + NADPH(4-) → 2 2-3-dihydroxybenzoylserine trimer + 2 iron(2+) + 3 hydron + NADP(3-) | cytosol | - | GHDKKOLI_03378 | -
TEO2M: tellurite methyltransferase | (S)-S-adenosyl-L-methionine + tellurite → S-adenosyl-L-homocysteine zwitterion + methanetelluronate(1-) | cytosol | - | GHDKKOLI_01686 | -
__Ecoli_panGEMs__PAI2I: Phospho-AI-2 isomerase | (2S)-2-hydroxy-3,4-diketopentyl phosphate(2-) → 3-hydroxy-5-phosphonooxypentane-2,4-dione | cytosol | - | GHDKKOLI_00276 | -
__Ecoli_panGEMs__XYHDL: ?-D-xyloside xylohydrolase | H2O + Isoprimeverose → D-glucopyranose + D-xylopyranose | cytosol | - | GHDKKOLI_03997 | -
__Ecoli_panGEMs__PETNT181pp: Phosphoethanolamine transferase (c-C16:1) | (Kdo)2-lipid A(6-) (E. coli) + Phosphatidylethanolamine (dioctadec-11-enoyl, n-C18:1) → 1,2-di-[(11Z)-octadecenoyl]glycerol + Phosphoethanolamine KDO(2)-lipid (A) | periplasm | - | GHDKKOLI_03888 | -
__Ecoli_panGEMs__ACP1p: Acid phosphatase (FMN) | FMN + H2O → phosphate + riboflavin | periplasm | - | GHDKKOLI_00403 | -
__Ecoli_panGEMs__2HPTCOAT: 2-hydroxycyclohepta-1,4,6-triene-1-carboxyl-CoA thioesterase | 2-hydroxycyclohepta-1,4,6-triene-1-carboxyl-CoA + H2O → 2-hydroxycyclohepta-1,4,6-triene-1-carboxylate + coenzyme A(4-) | cytosol | - | GHDKKOLI_01660 | -
__Ecoli_panGEMs__R08991: cyclic bis(3'->5')diguanylate 3'-guanylylhydrolase | Ecoli_panGEMs__C16463 + H2O → pGpG(3-) | cytosol | - | GHDKKOLI_02056 and GHDKKOLI_00893 and GHDKKOLI_02445 and GHDKKOLI_02648 and GHDKKOLI_03868 and GHDKKOLI_04408 and GHDKKOLI_00488 and GHDKKOLI_01359 | -
__Ecoli_panGEMs__R00601: S-adenosyl-L-methionine:tRNA 5-(aminomethyl)-2-thiouridylate N-methyltransferase | Ecoli_panGEMs__C11478 + (S)-S-adenosyl-L-methionine → Ecoli_panGEMs__C04728 + S-adenosyl-L-homocysteine zwitterion | cytosol | - | GHDKKOLI_02595 | -
__Ecoli_panGEMs__R10002: 6-carboxy-5,6,7,8-tetrahydropterin ammonia-lyase | Ecoli_panGEMs__cph4 → 7-carboxylato-7-deazaguanine + Ecoli_panGEMs__nh4 | cytosol | - | GHDKKOLI_02994 | -
__Ecoli_panGEMs__R00577: acyl-CoA:L-glutamine N-acyltransferase | Ecoli_panGEMs__acoa + L-glutamine → Ecoli_panGEMs__C02716 + coenzyme A(4-) | cytosol | - | GHDKKOLI_03063 | -
__Ecoli_panGEMs__R12635: N4-acetylcytidine amidohydrolase | Ecoli_panGEMs__C22293 + H2O → acetate + cytidine | cytosol | - | GHDKKOLI_03133 | -
__Ecoli_panGEMs__R04273: peptidylproline cis-trans-isomerase | Ecoli_panGEMs__C03798 → Ecoli_panGEMs__C03633 | cytosol | - | GHDKKOLI_03655 and GHDKKOLI_03672 and GHDKKOLI_04115 and GHDKKOLI_04638 and GHDKKOLI_00026 and GHDKKOLI_00554 | -
__Ecoli_panGEMs__CCP: ferrocytochrome-c:hydrogen-peroxide oxidoreductase | 2 Ecoli_panGEMs__focytcc553 + Ecoli_panGEMs__h2o2 → 2 Ecoli_panGEMs__ficytc + 2 H2O | cytosol | - | GHDKKOLI_03857 | -
__Ecoli_panGEMs__R11202: [Wnt]-O-(9Z)-hexadec-9-enoyl-L-serine acylhydrolase | Ecoli_panGEMs__C21171 + H2O → Ecoli_panGEMs__C08362 + Ecoli_panGEMs__C21172 | cytosol | - | GHDKKOLI_04619 and GHDKKOLI_00744 | -
__Ecoli_panGEMs__R06264: dolichyl beta-D-glucosyl-phosphate:alpha-D-Glc-(1->3)-alpha-D-Glc-(1->3)-alpha-D-Man-(1->2)-alpha-D-Man-(1->2)-alpha-D-Man-(1->3)-[alpha-D-Man-(1->2)-alpha-D-Man-(1->3)-[alpha-D-Man-(1->2)-alpha-D-Man-(1->6)]-alpha-D-Man-(1->6)]-beta-D-Man-(1->4)-beta-D-GlcNAc-(1->4)-alpha-D-GlcNAc-diphosphodolichol alpha-1,2-glucosyltransferase (configuration-retaining) | Ecoli_panGEMs__G10599 + Ecoli_panGEMs__G10618 → Ecoli_panGEMs__G00008 + Ecoli_panGEMs__G10622 | cytosol | - | GHDKKOLI_00386 | -
__Ecoli_panGEMs__R02030: CDP-diacylglycerol:phosphatidylglycerol diacylglycerolphosphotransferase (CMP-forming) | Ecoli_panGEMs__cdpdag_cho + Ecoli_panGEMs__pglyc_cho → Ecoli_panGEMs__clpn_cho + cytidine 5'-monophosphate(2-) | cytosol | - | GHDKKOLI_01247 | -
__Ecoli_panGEMs__GGCLUT2: glutathione gamma-glutamyl cyclotransferase (5-oxo-L-proline producing) | glutathionate(1-) → Ecoli_panGEMs__5oxpro + L-cysteinylglycine zwitterion | cytosol | - | GHDKKOLI_01422 | -
__Ecoli_panGEMs__R05790: 2-O-(alpha-D-mannosyl)-3-phosphoglycerate phosphohydrolase | Ecoli_panGEMs__C11516 + H2O → Ecoli_panGEMs__manglyc + phosphate | cytosol | - | GHDKKOLI_02189 | -
__Ecoli_panGEMs__FECRMexs: Ferrichrome Fe(III)-loading reaction (spontaneous) | iron(3+) + Ferrichrome minus Fe(III) → Ferrichrome | extracellular space | - | none (spontaneous) | -
__Ecoli_panGEMs__ARBTNexs: Aerobactin Fe-loading reaction (spontaneous) | aerobactinate(3-) + iron(3+) → Aerobactin | extracellular space | - | none (spontaneous) | -
__Ecoli_panGEMs__FEOXAMexs: Ferroxamine Fe3-loading reaction (spontaneous) | iron(3+) + Ferroxamine minus Fe(3) → Generic ferrioxamine-Fe-III | extracellular space | - | none (spontaneous) | -
__Ecoli_panGEMs__FEENTERexs: Enterobactin Fe(III) binding (spontaneous) | enterobactin + iron(3+) → Fe-enterobactin | extracellular space | - | none (spontaneous) | -
__Ecoli_panGEMs__FE3HOXexs: Fe(III) hydroxamate Fe-loading reaction (spontaneaous) | iron(3+) + Fe(III)hydoxamate, unloaded → Fe(III)hydroxamate | extracellular space | - | none (spontaneous) | -
__Ecoli_panGEMs__CPGNexs: Coprogen Fe-loading reaction (spontaneaous) | Coprogen unloaded (no Fe(III)) + iron(3+) → Coprogen | extracellular space | - | none (spontaneous) | -
__Ecoli_panGEMs__FE3DCITexs: Dicitrate Fe(III) binding (spontaneous) | 2 citrate(3-) + iron(3+) → Fe(III)dicitrate | extracellular space | - | none (spontaneous) | -
__Ecoli_panGEMs__O16AP1pp: O16 antigen polymerase (periplasm) | 2 O16 antigen undecaprenyl diphosphate → hydron + (O16 antigen)x2 undecaprenyl diphosphate + ditrans,polycis-undecaprenyl diphosphate(3-) | periplasm | - | GAP | -
__Ecoli_panGEMs__O16AP2pp: O16 antigen polymerase (periplasm) | (O16 antigen)x2 undecaprenyl diphosphate + O16 antigen undecaprenyl diphosphate → hydron + (O16 antigen)x3 undecaprenyl diphosphate + ditrans,polycis-undecaprenyl diphosphate(3-) | periplasm | - | GAP | -
__Ecoli_panGEMs__O16AP3pp: O16 antigen polymerase (periplasm) | (O16 antigen)x3 undecaprenyl diphosphate + O16 antigen undecaprenyl diphosphate → hydron + (O16 antigen)x4 undecaprenyl diphosphate + ditrans,polycis-undecaprenyl diphosphate(3-) | periplasm | - | GAP | -
__Ecoli_panGEMs__O16A4Lpp: O16 anitgen (x4) ligase (periplasm) | Core oligosaccharide lipid A + (O16 antigen)x4 undecaprenyl diphosphate → hydron + (O16 antigen)x4 core oligosaccharide lipid A + ditrans,polycis-undecaprenyl diphosphate(3-) | periplasm | - | GAP | -
ACONTa_1: aconitase (half-reaction A, Citrate hydro-lyase) | citrate(3-) ⇌ cis-aconitate(3-) + H2O | cytosol | - | GHDKKOLI_00115 or GHDKKOLI_01563 | -
__Ecoli_panGEMs__FEENTERR4: Fe-enterobactin reduction via nadph | 2 Fe-enterobactin + NADPH(4-) → 2 enterobactin + 2 iron(2+) + hydron + NADP(3-) | cytosol | - | GHDKKOLI_03378 | -
__Ecoli_panGEMs__FE3DCITR5: Ferric-dicitrate reductase via nadph | 2 Fe(III)dicitrate + NADPH(4-) → 4 citrate(3-) + 2 iron(2+) + hydron + NADP(3-) | cytosol | - | GHDKKOLI_03378 | -